UTP and CTP dephosphorylation I in an organism or community that the file does not name
Subsystem of GCA_900475675.1 (dienerlab/2026_strain_course), a genome-scale metabolic model of an organism or community that the file does not name. It holds 38 reactions and 9 genes.

reaction | equation | compartment | EC | gene rule | PMID
ATP phosphohydrolase (protein-secreting) | H2O + ATP → Phosphate + H+ + ADP | cytosol | 7.1.2.2 | LS483403_1_574 or LS483403_1_149 or LS483403_1_165 or LS483403_1_386 or LS483403_1_858 or LS483403_1_929 | -
UDP phosphohydrolase | H2O + UDP → Phosphate + 2 H+ + UMP | cytosol | 3.6.1.6 | LS483403_1_386 | -
Uridine 5'-monophosphate phosphohydrolase | H2O + UMP → Phosphate + Uridine | cytosol | 3.1.3.5 | LS483403_1_1126 or LS483403_1_644 | -
UTP phosphohydrolase | H2O + UTP → Phosphate + H+ + UDP | cytosol | 3.6.1.15 | LS483403_1_386 | -
Adenosine 5'-monophosphate phosphohydrolase | H2O + AMP → Phosphate + Adenosine | cytosol | 3.1.3.5 | LS483403_1_1126 or LS483403_1_644 | -
GDP phosphohydrolase | H2O + GDP → Phosphate + 2 H+ + GMP | cytosol | 3.6.1.6 | LS483403_1_386 | -
Guanosine 5'-monophosphate phosphohydrolase | H2O + GMP → Phosphate + Guanosine | cytosol | 3.1.3.5 | LS483403_1_1126 or LS483403_1_644 | -
GTP phosphohydrolase (vesicle-releasing) | H2O + GTP → Phosphate + H+ + GDP | cytosol | 3.6.1.15 | LS483403_1_386 | -
Cytidine-5'-monophosphate phosphohydrolase | H2O + CMP → Phosphate + Cytidine | cytosol | 3.1.3.5 | LS483403_1_1126 or LS483403_1_644 | -
UTP:ammonia ligase(ADP-forming) | ATP + NH3 + UTP → Phosphate + 2 H+ + ADP + CTP | cytosol | 6.3.4.2 | LS483403_1_235 | -
CTP phosphohydrolase | H2O + CTP → Phosphate + H+ + CDP | cytosol | 3.6.1.15 | LS483403_1_386 | -
CDP phosphohydrolase | H2O + CDP → Phosphate + 2 H+ + CMP | cytosol | 3.6.1.6 | LS483403_1_386 | -
UTP:L-glutamine amido-ligase (ADP-forming) | H2O + ATP + L-Glutamine + UTP → Phosphate + 2 H+ + ADP + L-Glutamate + CTP | cytosol | 6.3.4.2 | LS483403_1_235 | -
Thiamin diphosphate phosphohydrolase | H2O + TPP → Phosphate + 2 H+ + Thiamine phosphate | cytosol | 3.6.1.15 | LS483403_1_386 | -
ITP phosphohydrolase | H2O + ITP → Phosphate + H+ + IDP | cytosol | 3.6.1.15 | LS483403_1_386 | -
IDP phosphohydrolase | H2O + IDP → Phosphate + 2 H+ + IMP | cytosol | 3.6.1.6 | LS483403_1_386 | -
Inosine 5'-monophosphate phosphohydrolase | H2O + IMP → Phosphate + Inosine | cytosol | 3.1.3.5 | LS483403_1_1126 or LS483403_1_644 | -
2'-Deoxyadenosine 5'-monophosphate phosphohydrolase | H2O + dAMP → Phosphate + Deoxyadenosine | cytosol | 3.1.3.5 | LS483403_1_1126 or LS483403_1_644 | -
2'-Deoxyuridine 5'-monophosphate phosphohydrolase | H2O + dUMP → Phosphate + Deoxyuridine | cytosol | 3.1.3.5 | LS483403_1_1126 or LS483403_1_644 | -
NTP phosphohydrolase | H2O + NTP → Phosphate + H+ + NDP | cytosol | 3.6.1.15 | LS483403_1_386 | -
Nicotinamide ribonucleotide phosphohydrolase | H2O + Nicotinamide ribonucleotide → Phosphate + N-Ribosylnicotinamide | cytosol | 3.1.3.5 | LS483403_1_1126 or LS483403_1_644 | -
dUTP nucleotidohydrolase | H2O + dUTP → Phosphate + H+ + dUDP | cytosol | 3.6.1.15 | LS483403_1_386 | -
Xanthosine 5'-phosphate phosphohydrolase | H2O + XMP → Phosphate + Xanthosine | cytosol | 3.1.3.5 | LS483403_1_1126 or LS483403_1_644 | -
Nicotinate D-ribonucleotide phosphohydrolase | H2O + Nicotinate ribonucleotide → Phosphate + Nicotinate D-ribonucleoside | cytosol | 3.1.3.5 | LS483403_1_1126 or LS483403_1_644 | -
5'-ribonucleotide phosphohydrolase | H2O + 5'-Ribonucleotide → Phosphate + H+ + Ribonucleoside | cytosol | 3.1.3.5 | LS483403_1_1126 or LS483403_1_644 | -
5'-nucleotidase (dIMP) | H2O + dIMP → Phosphate + Deoxyinosine | cytosol | 3.1.3.5 | LS483403_1_1126 or LS483403_1_644 | -
nucleoside-triphosphatase (dITP) | H2O + dITP → Phosphate + H+ + dIDP | cytosol | 3.6.1.15 | LS483403_1_386 | -
nucleoside-triphosphatase (XTP) | H2O + XTP → Phosphate + H+ + XDP | cytosol | 3.6.1.15 | LS483403_1_386 | -
nucleoside triphosphate phosphohydrolase | H2O + dGTP → Phosphate + H+ + dGDP | cytosol | 3.6.1.15 | LS483403_1_386 | -
NDPase | H2O + dGDP → Phosphate + 2 H+ + dGMP | cytosol | 3.6.1.6 | LS483403_1_386 | -
2'-Deoxyguanosine 5'-monophosphate phosphohydrolase | H2O + dGMP → Phosphate + Deoxyguanosine | cytosol | 3.1.3.5 | LS483403_1_1126 or LS483403_1_644 | -
nucleoside triphosphate phosphohydrolase | H2O + dATP → Phosphate + H+ + dADP | cytosol | 3.6.1.15 | LS483403_1_386 | -
nucleoside triphosphate phosphohydrolase | H2O + dCTP → Phosphate + H+ + dCDP | cytosol | 3.6.1.15 | LS483403_1_386 | -
dCDP nucleotidohydrolase | H2O + dCDP → Phosphate + 2 H+ + dCMP | cytosol | 3.6.1.6 | LS483403_1_386 | -
2'-Deoxycytidine 5'-monophosphate phosphohydrolase | H2O + dCMP → Phosphate + Deoxycytidine | cytosol | 3.1.3.5 | LS483403_1_1126 or LS483403_1_644 | -
NUCLEOSIDE-TRIPHOSPHATASE-RXN | H2O + TTP → Phosphate + H+ + dTDP | cytosol | 3.6.1.15 | LS483403_1_386 | -
dTDP phosphohydrolase | H2O + dTDP → Phosphate + 2 H+ + dTMP | cytosol | 3.6.1.6 | LS483403_1_386 | -
Thymidylate 5'-phosphohydrolase | H2O + dTMP → Phosphate + Thymidine | cytosol | 3.1.3.5 | LS483403_1_1126 or LS483403_1_644 | -

Genes: LS483403_1_574, LS483403_1_149, LS483403_1_165, LS483403_1_386, LS483403_1_858, LS483403_1_929, LS483403_1_1126, LS483403_1_644, LS483403_1_235